1398.0 (lanl/friendlyNets): Amino sugar and nucleotide sugar metabolism
Organism: Heyndrickxia coagulans
11 reactions and 9 genes.
The model file names no subsystems; reactions are grouped by the subsystem or pathway that their identifiers have in BiGG, VMH, KEGG or MetaCyc, so a group may be only a fragment of its pathway.

1. N-acetylmuramate 6-phosphate hydro-lyase (N-acetyl-D-glucosamine 6-phosphate forming) (rxn08044_c0), EC 4.2.1.126
   MurNAc 6-phosphate + H2O <-> D-Lactate + H+ + N-Acetyl-D-glucosamine 6-phosphate  (cytosol)
   Genes: QJE32559.1

2. N-Acetyl-D-glucosamine-6-phosphate amidohydrolase (rxn01484_c0), EC 3.5.1.25
   N-Acetyl-D-glucosamine 6-phosphate + H2O <-> Acetate + D-Glucosamine phosphate  (cytosol)
   Genes: QJE31426.1

3. D-glucosamine-6-phosphate aminohydrolase (ketol isomerizing) (rxn00552_c0), EC 3.5.99.6
   H2O + D-Glucosamine phosphate -> NH3 + D-fructose-6-phosphate  (cytosol)
   Genes: QJE31425.1

4. D-Glucosamine 1-phosphate 1,6-phosphomutase (rxn01485_c0), EC 5.4.2.10
   D-Glucosamine1-phosphate <-> D-Glucosamine phosphate  (cytosol)
   Genes: QJE31788.1

5. N-Acetyl-D-glucosamine 6-phosphate 2-epimerase (rxn01506_c0), EC 5.1.3.9
   N-Acetyl-D-glucosamine 6-phosphate <-> N-Acetylmannosamine 6-phosphate  (cytosol)
   Genes: QJE32449.1

6. UDP-N-acetylmuramate:NADP+ oxidoreductase (rxn02285_c0), EC 1.1.1.158, 1.3.1.98
   NADP + UDP-MurNAc <-> UDP-N-acetylglucosamine enolpyruvate + NADPH + H+  (cytosol)
   Genes: QJE33346.1

7. Acetyl-CoA:D-glucosamine-1-phosphate N-acetyltransferase (rxn03638_c0), EC 2.3.1.157
   D-Glucosamine1-phosphate + Acetyl-CoA -> N-Acetyl-D-glucosamine1-phosphate + CoA + H+  (cytosol)
   Genes: QJE31987.1 and QJE31987.1

8. UTP:N-acetyl-alpha-D-glucosamine-1-phosphate uridylyltransferase (rxn00293_c0), EC 2.7.7.23
   UTP + N-Acetyl-D-glucosamine1-phosphate -> PPi + UDP-N-acetylglucosamine  (cytosol)
   Genes: QJE31987.1 and QJE31987.1

9. Phosphoenolpyruvate:UDP-N-acetyl-D-glucosamine 1-carboxyvinyl-transferase (rxn00461_c0), EC 2.5.1.7
   UDP-N-acetylglucosamine + Phosphoenolpyruvate -> Phosphate + UDP-N-acetylglucosamine enolpyruvate  (cytosol)
   Genes: QJE32140.1 or QJE32167.1

10. UDP-N-acetyl-D-glucosamine 4-epimerase (rxn00295_c0), EC 5.1.3.2, 5.1.3.7
   UDP-N-acetylglucosamine -> UDP-N-acetyl-D-galactosamine  (cytosol)

11. UDP-N-acetyl-D-glucosamine 2-epimerase (rxn00297_c0), EC 5.1.3.14
   UDP-N-acetylglucosamine -> UDP-N-acetyl-D-mannosamine  (cytosol)

Genes: QJE31426.1, QJE32559.1, QJE31425.1, QJE32449.1, QJE33346.1, QJE32140.1, QJE32167.1, QJE31987.1, QJE31788.1